# Cardiolipin Biosynthesis CL(10:0/16:0/19:0/i-24:0) (SMP0600075)

Organism: Rattus norvegicus
Category: Metabolite Pathway / Metabolic
Propagated by homology from SMP0178215

## Summary
Cardiolipin (CL) is an important component of the inner mitochondrial membrane where it constitutes about 20% of the total lipid composition. It is essential for the optimal function of numerous enzymes that are involved in mitochondrial energy metabolism (Wikipedia). Cardiolipin biosynthesis occurs mainly in the mitochondria, but there also exists an alternative synthesis route for CDP-diacylglycerol that takes place in the endoplasmic reticulum. This second route may supplement this pathway. All membrane-localized enzymes are coloured dark green in the image. First, dihydroxyacetone phosphate (or glycerone phosphate) from glycolysis is used by the cytosolic enzyme glycerol-3-phosphate dehydrogenase [NAD(+)] to synthesize sn-glycerol 3-phosphate. Second, the mitochondrial outer membrane enzyme glycerol-3-phosphate acyltransferase esterifies an acyl-group to the sn-1 position of sn-glycerol 3-phosphate to form 1-acyl-sn-glycerol 3-phosphate (lysophosphatidic acid or LPA). Third, the enzyme 1-acyl-sn-glycerol-3-phosphate acyltransferase converts LPA into phosphatidic acid (PA or 1,2-diacyl-sn-glycerol 3-phosphate) by esterifying an acyl-group to the sn-2 position of the glycerol backbone. PA is then transferred to the inner mitochondrial membrane to continue cardiolipin synthesis. Fourth, magnesium-dependent phosphatidate cytidylyltransferase catalyzes the conversion of PA into CDP-diacylglycerol. Fifth, CDP-diacylglycerol--glycerol-3-phosphate 3-phosphatidyltransferase synthesizes phosphatidylglycerophosphate (PGP). Sixth, phosphatidylglycerophosphatase and protein-tyrosine phosphatase dephosphorylates PGP to form phosphatidylglycerol (PG). Last, cardiolipin synthase catalyzes the synthesis of cardiolipin by transferring a phosphatidyl group from a second CDP-diacylglycerol to PG. It requires a divalent metal cation cofactor.

## References
PMID 15057822, PMID 22673903, PMID 15489334, PMID 15632090